PWY-7295, PWY-5517, PWY-5257 in an organism or community that the file does not name
Subsystem of Generated from BioCyc Pathway/Genome Database (bernardnguyen/RetSynth), a genome-scale metabolic model of an organism or community that the file does not name. It holds 19 reactions and 5 genes.

1. RXN-8774-CPD-12046/NAD//CPD-368/NADH/PROTON.35., EC 1.1.1.376
   beta-L-arabinofuranose + NAD+ => L-arabinono-1,4-lactone + NADH + H+  (CCO-CYTOSOL)
   Genes: (G-3742) or (G-10042)

2. L-Arabinono-1,4-lactone lactonohydrolase, EC 3.1.1.15
   H2O + L-arabinono-1,4-lactone => H+ + L-arabinonate  (CCO-CYTOSOL)
   Genes: G-10043

3. L-arabinonate dehydratase, EC 4.2.1.25
   L-arabinonate => H2O + 2-dehydro-3-deoxy-L-arabinonate  (CCO-CYTOSOL)
   Genes: (G-16064) or (G-10044)

4. RXN-8774-CPD-12045/NAD//CPD-368/NADH/PROTON.35., EC 1.1.1.376
   alpha-L-arabinofuranose + NAD+ => L-arabinono-1,4-lactone + NADH + H+  (CCO-CYTOSOL)
   Genes: (G-3742) or (G-10042)

5. RXN-8774-L-arabinofuranose/NADP//CPD-368/NADPH/PROTON.45., EC 1.1.1.376
   L-Arabinofuranose + NADP+ => L-arabinono-1,4-lactone + NADPH + H+  (CCO-CYTOSOL)
   Genes: (G-3742) or (G-10042)

6. RXN-8774-CPD-12046/NADP//CPD-368/NADPH/PROTON.37., EC 1.1.1.376
   beta-L-arabinofuranose + NADP+ => L-arabinono-1,4-lactone + NADPH + H+  (CCO-CYTOSOL)
   Genes: (G-3742) or (G-10042)

7. RXN-8774-CPD-12045/NADP//CPD-368/NADPH/PROTON.37., EC 1.1.1.376
   alpha-L-arabinofuranose + NADP+ => L-arabinono-1,4-lactone + NADPH + H+  (CCO-CYTOSOL)
   Genes: (G-3742) or (G-10042)

8. L-Arabinose:NAD+ 1-oxidoreductase, EC 1.1.1.376
   L-Arabinofuranose + NAD(P)+ => L-arabinono-1,4-lactone + NAD(P)H + H+  (CCO-CYTOSOL)
   Genes: (G-3742) or (G-10042)

9. RXN-8774-CPD-12046/NAD-P-OR-NOP//CPD-368/NADH-P-OR-NOP/PROTON.53., EC 1.1.1.376
   beta-L-arabinofuranose + NAD(P)+ => L-arabinono-1,4-lactone + NAD(P)H + H+  (CCO-CYTOSOL)
   Genes: (G-3742) or (G-10042)

10. RXN-8774-CPD-12045/NAD-P-OR-NOP//CPD-368/NADH-P-OR-NOP/PROTON.53., EC 1.1.1.376
   alpha-L-arabinofuranose + NAD(P)+ => L-arabinono-1,4-lactone + NAD(P)H + H+  (CCO-CYTOSOL)
   Genes: (G-3742) or (G-10042)

11. RXN-14809-CPD-12045//ARABINOSE.21.
   alpha-L-arabinofuranose <=> alpha-L-arabinopyranose  (CCO-CYTOSOL)

12. RXN-14809-CPD-12046//ARABINOSE.21.
   beta-L-arabinofuranose <=> alpha-L-arabinopyranose  (CCO-CYTOSOL)

13. RXN-14809-L-arabinofuranose//ARABINOSE.29.
   L-Arabinofuranose <=> alpha-L-arabinopyranose  (CCO-CYTOSOL)

14. RXN-14809-CPD-12045//BETA-L-ARABINOSE.28.
   alpha-L-arabinofuranose <=> beta-L-arabinopyranose  (CCO-CYTOSOL)

15. RXN-14809-CPD-12046//BETA-L-ARABINOSE.28.
   beta-L-arabinofuranose <=> beta-L-arabinopyranose  (CCO-CYTOSOL)

16. RXN-14809-L-arabinofuranose//BETA-L-ARABINOSE.36.
   L-Arabinofuranose <=> beta-L-arabinopyranose  (CCO-CYTOSOL)

17. RXN-14809-CPD-12045//L-arabinopyranose.29.
   alpha-L-arabinofuranose <=> L-Arabinose  (CCO-CYTOSOL)

18. RXN-14809-CPD-12046//L-arabinopyranose.29.
   beta-L-arabinofuranose <=> L-Arabinose  (CCO-CYTOSOL)

19. RXN-14809
   L-Arabinofuranose <=> L-Arabinose  (CCO-CYTOSOL)